NAD metabolism in Streptococcus salivarius K12
Subsystem of AGORA2 Streptococcus salivarius K12, a genome-scale metabolic model of Streptococcus salivarius K12, version 2.01. It holds 14 reactions and 17 genes.

1. NAD Kinase, EC 2.7.1.23
   ATP + Nicotinamide adenine dinucleotide → ADP + proton + Nicotinamide adenine dinucleotide phosphate  (cytosol)
   Genes: RSSL_RS07395

2. NAD kinase (dTTP), EC 2.7.1.23
   dTTP + Nicotinamide adenine dinucleotide → dTDP + proton + Nicotinamide adenine dinucleotide phosphate  (cytosol)
   Genes: RSSL_RS07395

3. nicotinamide-nucleotide adenylyltransferase, EC 2.7.7.1, 2.7.7.18
   ATP + proton + NMN → Nicotinamide adenine dinucleotide + Diphosphate  (cytosol)
   Genes: RSSL_RS08350

4. NMN phosphatase, EC 3.1.3.2
   ADP + proton + NMN → ATP + N-Ribosylnicotinamide  (cytosol)
   Genes: RSSL_RS05340

5. Purine-Nucleoside Phosphorylase, EC 2.4.2.-, 2.4.2.1
   hydrogenphosphate + N-Ribosylnicotinamide ⇌ proton + Nicotinamide + alpha-D-Ribose 1-phosphate  (cytosol)
   Genes: (RSSL_RS04985 or RSSL_RS04965) or RSSL_RS04965 or (WP_002890880.1 or WP_037597762.1)

6. nicotinamidase, EC 3.5.1.19
   Water + Nicotinamide → Nicotinate + Ammonium  (cytosol)
   Genes: RSSL_RS08410

7. NAPRTase, EC 2.4.2.11
   proton + Nicotinate + 5-Phospho-alpha-D-ribose 1-diphosphate → Nicotinate D-ribonucleotide + Diphosphate  (cytosol)
   Genes: WP_037597395.1 or RSSL_RS01275

8. Nicotinate-Nucleotide Adenylyltransferase, EC 2.7.7.1, 2.7.7.18
   ATP + proton + Nicotinate D-ribonucleotide → Deamino-NAD+ + Diphosphate  (cytosol)
   Genes: 1200793.3.1620_4.peg

9. NAD synthase (nh3), EC 6.3.1.5, 6.3.5.1
   ATP + Deamino-NAD+ + Ammonium → AMP + proton + Nicotinamide adenine dinucleotide + Diphosphate  (cytosol)
   Genes: 1200793.3.210.peg

10. NAD Synthase (Glutamine-Hydrolysing), EC 6.3.5.1
   ATP + Deamino-NAD+ + L-glutamine + Water → AMP + L-glutamate + proton + Nicotinamide adenine dinucleotide + Diphosphate  (cytosol)
   Genes: WP_002889567.1_A or WP_002889567.1_B

11. Nicotinate-nucleotide dimethylbenzimidazole phosphoribosyltransferase, EC 2.4.2.21
   5,6-Dimethylbenzimidazole + Nicotinate D-ribonucleotide → N1-(5-Phospho-alpha-D-ribosyl)-5,6-dimethylbenzimidazole + proton + Nicotinate  (cytosol)

12. nucleotide phosphatase, EC 2.4.2.1
   proton + Nicotinate + alpha-D-Ribose 1-phosphate ⇌ Nicotinate D-ribonucleoside + hydrogenphosphate  (cytosol)
   Genes: (RSSL_RS04965 or RSSL_RS04985) or (WP_002890880.1 or WP_037597762.1)

13. Nicotinate D-Ribonucleotide Phosphohydrolase, EC 3.1.3.-, 3.1.3.5
   Water + Nicotinate D-ribonucleotide → Nicotinate D-ribonucleoside + hydrogenphosphate  (cytosol)
   Genes: WP_037597824.1 or RSSL_RS05400

14. NADH peroxidase
   Hydrogen peroxide + proton + Nicotinamide adenine dinucleotide - reduced → 2 Water + Nicotinamide adenine dinucleotide  (cytosol)
   Genes: RSSL_RS06230 or RSSL_RS06230

Genes: RSSL_RS07395, 1200793.3.210.peg, WP_002889567.1_A, WP_002889567.1_B, WP_037597395.1, RSSL_RS01275, RSSL_RS08350, RSSL_RS05340, RSSL_RS08410, 1200793.3.1620_4.peg, RSSL_RS04965, RSSL_RS04985, WP_002890880.1, WP_037597762.1, RSSL_RS06230, WP_037597824.1, RSSL_RS05400